fatty acid beta-oxidation II (peroxisome) in an organism or community that the file does not name
Subsystem of filtered-Reactions.tbl (DriesClose/Validation-PaRMMoSaHN), a genome-scale metabolic model of an organism or community that the file does not name. It holds 24 reactions and 3 genes.

reaction | equation | compartment | EC | gene rule | PMID
Succinyl-CoA:acetyl-CoA C-acyltransferase | CoA + 3-Oxoadipyl-CoA => Acetyl-CoA + Succinyl-CoA | cytosol | 2.3.1.9, 2.3.1.16 | HFBJIN_02335 or HFBJIN_18645 | -
acetyl-CoA:propanoyl-CoA 2-C-acetyltransferase | Acetyl-CoA + Propionyl-CoA <=> CoA + 2-Methylacetoacetyl-CoA | cytosol | 2.3.1.9, 2.3.1.16 | HFBJIN_02335 or HFBJIN_18645 | -
butanoyl-CoA:acetyl-CoA C-butanoyltransferase | Acetyl-CoA + Butyryl-CoA <=> CoA + 3-Oxohexanoyl-CoA | cytosol | 2.3.1.9, 2.3.1.16 | HFBJIN_02335 or HFBJIN_18645 | -
Octanoyl-CoA:acetyl-CoA C-acyltransferase | Acetyl-CoA + Octanoyl-CoA <=> CoA + 3-Oxodecanoyl-CoA | cytosol | 2.3.1.9, 2.3.1.16 | HFBJIN_02335 or HFBJIN_18645 | -
myristoyl-CoA:acetylCoA C-myristoyltransferase | Acetyl-CoA + Myristoyl-CoA <=> CoA + 3-Oxopalmitoyl-CoA | cytosol | 2.3.1.9, 2.3.1.16 | HFBJIN_02335 or HFBJIN_18645 | -
Decanoyl-CoA:acetyl-CoA C-acyltransferase | Acetyl-CoA + Decanoyl-CoA <=> CoA + 3-Oxododecanoyl-CoA | cytosol | 2.3.1.9, 2.3.1.16 | HFBJIN_02335 or HFBJIN_18645 | -
Hexanoyl-CoA:acetyl-CoA C-acyltransferase | Acetyl-CoA + Hexanoyl-CoA <=> CoA + 3-Oxooctanoyl-CoA | cytosol | 2.3.1.9, 2.3.1.16 | HFBJIN_02335 or HFBJIN_18645 | -
rxn03796 | CoA + Benzoyl acetyl-CoA <=> H+ + Acetyl-CoA + Benzoyl-CoA | cytosol | 2.3.1.9, 2.3.1.16 | HFBJIN_02335 or HFBJIN_18645 | -
Acyl-CoA:acetyl-CoA C-acyltransferase | Acetyl-CoA + Acyl-CoA <=> CoA + 3-Oxoacyl-CoA | cytosol | 2.3.1.9, 2.3.1.16 | HFBJIN_02335 or HFBJIN_18645 | -
Lauroyl-CoA:acetyl-CoA C-acyltransferase | Acetyl-CoA + Lauroyl-CoA <=> CoA + 3-Oxotetradecanoyl-CoA | cytosol | 2.3.1.9, 2.3.1.16 | HFBJIN_02335 or HFBJIN_18645 | -
rxn07681 | Acetyl-CoA + OPC6-CoA <=> CoA + 3-Oxo-OPC8-CoA | cytosol | 2.3.1.9, 2.3.1.16 | HFBJIN_02335 or HFBJIN_18645 | -
rxn07685 | Acetyl-CoA + OPC4-CoA <=> CoA + 3-Oxo-OPC6-CoA | cytosol | 2.3.1.9, 2.3.1.16 | HFBJIN_02335 or HFBJIN_18645 | -
rxn07689 | Acetyl-CoA + (+)-7-Isojasmonic acid CoA <=> CoA + 3-Oxo-OPC4-CoA | cytosol | 2.3.1.9, 2.3.1.16 | HFBJIN_02335 or HFBJIN_18645 | -
rxn07727 | Acetyl-CoA + (4Z,7Z,10Z,13Z,16Z,19Z)-Docosahexaenoyl-CoA <=> CoA + (6Z,9Z,12Z,15Z,18Z,21Z)-3-Oxotetracosahexa-6,9,12,15,18,21-enoyl-CoA | cytosol | 2.3.1.9, 2.3.1.16 | HFBJIN_02335 or HFBJIN_18645 | -
rxn07743 | Acetyl-CoA + (4Z,7Z,10Z,13Z,16Z)-Docosapentaenoyl-CoA <=> CoA + (6Z,9Z,12Z,15Z,18Z)-3-Oxotetracosapenta-6,9,12,15,18-enoyl-CoA | cytosol | 2.3.1.9, 2.3.1.16 | HFBJIN_02335 or HFBJIN_18645 | -
7-methyl-3-oxo-6-octenoyl-CoA:acetyl-CoA C-acyltransferase | CoA + 7-Methyl-3-oxo-6-octenoyl-CoA <=> Acetyl-CoA + 5-Methylhex-4-enoyl-CoA | cytosol | 2.3.1.9, 2.3.1.16 | HFBJIN_02335 or HFBJIN_18645 | -
3-methylcrotonyl-CoA:acetyl-CoA C-acyltransferase | CoA + 5-Methyl-3-oxo-4-hexenoyl-CoA <=> H+ + Acetyl-CoA + Dimethylacryloyl-CoA | cytosol | 2.3.1.9, 2.3.1.16 | HFBJIN_02335 or HFBJIN_18645 | -
acetyl-CoA C-acyltransferase, putative / 3-ketoacyl-CoA thiolase, putative | CoA + 3alpha,7alpha-Dihydroxy-5beta-24-oxocholestanoyl-CoA => Propionyl-CoA + Chenodeoxyglycocholoyl-CoA | cytosol | 2.3.1.9, 2.3.1.16 | HFBJIN_02335 or HFBJIN_18645 | -
3-ketoacyl-CoA thiolase | CoA + 3-Oxostearoyl-CoA => H+ + Acetyl-CoA + Palmitoyl-CoA | cytosol | 2.3.1.9, 2.3.1.16 | HFBJIN_02335 or HFBJIN_18645 | -
acyl-CoA oxidase (hexadecanoyl-CoA), peroxisomal | O2 + Palmitoyl-CoA => H2O2 + (2E)-Hexadecenoyl-CoA | cytosol | 1.3.3.6 | HFBJIN_02665 | -
acyl-CoA oxidase (octadecanoyl-CoA), peroxisomal | H+ + O2 + strcoa => H2O2 + (2E)-Octadecenoyl-CoA | cytosol | 1.3.3.6 | HFBJIN_02665 | -
acyl-CoA oxidase | O2 + Myristoyl-CoA => H2O2 + (2E)-Tetradecenoyl-CoA | cytosol | 1.3.3.6 | HFBJIN_02665 | -
acyl-CoA oxidase (dodecanoyl-CoA), peroxisomal | O2 + Lauroyl-CoA => H2O2 + (2E)-Dodecenoyl-CoA | cytosol | 1.3.3.6 | HFBJIN_02665 | -
acyl-CoA oxidase (decanoyl-CoA), peroxisomal | O2 + Decanoyl-CoA => H2O2 + (2E)-Decenoyl-CoA | cytosol | 1.3.3.6 | HFBJIN_02665 | -